Threonine and Lysine Metabolism in Escherichia coli str. K-12 substr. MG1655
Subsystem of ijo1366_reduced (dmccloskey/SBaaS), a genome-scale metabolic model of Escherichia coli str. K-12 substr. MG1655. It holds 21 reactions and 15 genes.

1. phospho-L-threonine phosphatase (periplasmic), EC 3.1.3
   L-Threonine O-3-phosphate + H2O -> L-Threonine + Phosphate  (periplasm)
   Genes: aphA Closed in the default model.

2. Threonine aldolase
   L-Threonine -> Acetaldehyde + Glycine  (cytoplasm)
   Genes: glyA or ltaE

3. L-2-amino-3-oxobutanoate decarboxylation (spontaneous), EC 1.1.1.381
   L-2-Amino-3-oxobutanoate + H+ -> CO2 + Aminoacetone  (cytoplasm)
   Genes: none (spontaneous)

4. aminopropanol dehydrogenase reversible, EC 1.1.1.75, 2.3.1.37
   Nicotinamide adenine dinucleotide - reduced + Aminoacetone + H+ -> 1-Aminopropan-2-ol + Nicotinamide adenine dinucleotide  (cytoplasm)
   Genes: gldA

5. APPLDHr_reverse
   Nicotinamide adenine dinucleotide + 1-Aminopropan-2-ol -> Nicotinamide adenine dinucleotide - reduced + Aminoacetone + H+  (cytoplasm)
   Genes: gldA

6. aspartate-semialdehyde dehydrogenase, EC 1.2.1.11
   Phosphate + Nicotinamide adenine dinucleotide phosphate + L-Aspartate 4-semialdehyde -> 4-Phospho-L-aspartate + Nicotinamide adenine dinucleotide phosphate - reduced + H+  (cytoplasm)
   Genes: asd

7. ASAD_reverse
   4-Phospho-L-aspartate + Nicotinamide adenine dinucleotide phosphate - reduced + H+ -> Phosphate + Nicotinamide adenine dinucleotide phosphate + L-Aspartate 4-semialdehyde  (cytoplasm)
   Genes: asd

8. HSDy_reverse
   H+ + L-Aspartate 4-semialdehyde + Nicotinamide adenine dinucleotide phosphate - reduced -> Nicotinamide adenine dinucleotide phosphate + L-Homoserine  (cytoplasm)
   Genes: metL or thrA

9. homoserine dehydrogenase (NADPH), EC 1.1.1.3
   L-Homoserine + Nicotinamide adenine dinucleotide phosphate -> Nicotinamide adenine dinucleotide phosphate - reduced + H+ + L-Aspartate 4-semialdehyde  (cytoplasm)
   Genes: metL or thrA

10. ASPK_reverse
   ADP + 4-Phospho-L-aspartate -> ATP + L-Aspartate  (cytoplasm)
   Genes: thrA or metL or lysC

11. aspartate kinase, EC 2.7.2.4
   L-Aspartate + ATP -> 4-Phospho-L-aspartate + ADP  (cytoplasm)
   Genes: thrA or metL or lysC

12. L-allo-threonine dehydrogenase, EC 1.1.1.381
   Nicotinamide adenine dinucleotide phosphate + L-Allo-threonine -> Nicotinamide adenine dinucleotide phosphate - reduced + L-2-Amino-3-oxobutanoate + H+  (cytoplasm)
   Genes: ydfG

13. ATHRDHr_reverse
   H+ + L-2-Amino-3-oxobutanoate + Nicotinamide adenine dinucleotide phosphate - reduced -> Nicotinamide adenine dinucleotide phosphate + L-Allo-threonine  (cytoplasm)
   Genes: ydfG

14. L-allo-Threonine Aldolase
   L-Allo-threonine -> Acetaldehyde + Glycine  (cytoplasm)
   Genes: glyA or ltaE

15. diaminopimelate decarboxylase, EC 4.1.1.20
   H+ + meso-2,6-Diaminoheptanedioate -> CO2 + L-Lysine  (cytoplasm)
   Genes: lysA

16. lysine decarboxylase, EC 4.1.1.18
   L-Lysine + H+ -> CO2 + 1,5-Diaminopentane  (cytoplasm)
   Genes: ldcC or cadA Closed in the default model.

17. diaminopimelate epimerase, EC 5.1.1.7
   LL-2,6-Diaminoheptanedioate -> meso-2,6-Diaminoheptanedioate  (cytoplasm)
   Genes: dapF

18. DAPE_reverse
   meso-2,6-Diaminoheptanedioate -> LL-2,6-Diaminoheptanedioate  (cytoplasm)
   Genes: dapF

19. succinyl-diaminopimelate desuccinylase, EC 3.5.1.18
   N-Succinyl-LL-2,6-diaminoheptanedioate + H2O -> LL-2,6-Diaminoheptanedioate + Succinate  (cytoplasm)
   Genes: dapE

20. succinyldiaminopimelate transaminase, EC 2.6.1.17
   2-Oxoglutarate + N-Succinyl-LL-2,6-diaminoheptanedioate -> L-Glutamate + N-Succinyl-2-L-amino-6-oxoheptanedioate  (cytoplasm)
   Genes: argD

21. SDPTA_reverse
   L-Glutamate + N-Succinyl-2-L-amino-6-oxoheptanedioate -> 2-Oxoglutarate + N-Succinyl-LL-2,6-diaminoheptanedioate  (cytoplasm)
   Genes: argD

Genes: gldA, asd, thrA, metL, lysC, ydfG, lysA, dapF, ldcC, cadA, aphA, dapE, argD, glyA, ltaE